fatty acid alpha-oxidation II in an organism or community that the file does not name
Subsystem of bsubtilis (hollowjellyfish0405/GEM-Analysis-gapseq-AlphaGEM-Zebrafish), a genome-scale metabolic model of an organism or community that the file does not name. It holds 56 reactions and 14 genes.

1. 2,5-dioxopentanoate:NADP+ 5-oxidoreductase, EC 1.2.1.26
   H2O + NADP + 2,5-Dioxopentanoate <-> 2 H+ + 2-Oxoglutarate + NADPH  (cytosol)
   Genes: sp_O06478_O06478 or sp_O34660_O34660 or sp_P39616_P39616 or sp_P39634_P39634 or sp_P42236_P42236 or sp_P42412_P42412 or sp_P46329_P46329 or sp_P71016_P71016 or sp_P94358_P94358 or sp_P94391_P94391 or sp_P94428_P94428

2. Acetaldehyde:NAD+ oxidoreductase, EC 1.2.1.3, 1.1.1.70
   H2O + NAD + Acetaldehyde -> 2 H+ + NADH + Acetate  (cytosol)
   Genes: sp_O06478_O06478 or sp_O34660_O34660 or sp_P39616_P39616 or sp_P39634_P39634 or sp_P42236_P42236 or sp_P42412_P42412 or sp_P46329_P46329 or sp_P71016_P71016 or sp_P94358_P94358 or sp_P94391_P94391 or sp_P94428_P94428

3. 3-aminopropanal:NAD+ oxidoreductase, EC 1.2.1.3, 1.1.1.70
   2 H+ + NADH + beta-Alanine <-> H2O + NAD + 3-Aminopropanal  (cytosol)
   Genes: sp_O06478_O06478 or sp_O34660_O34660 or sp_P39616_P39616 or sp_P39634_P39634 or sp_P42236_P42236 or sp_P42412_P42412 or sp_P46329_P46329 or sp_P71016_P71016 or sp_P94358_P94358 or sp_P94391_P94391 or sp_P94428_P94428

4. Butanoate:CoA ligase (AMP-forming), EC 6.2.1.3
   ATP + CoA + Butyrate -> PPi + H+ + AMP + Butyryl-CoA  (cytosol)
   Genes: sp_O07610_O07610 or sp_O31826_O31826 or sp_P94547_P94547

5. Palmitate:CoA ligase (AMP-forming), EC 6.2.1.3
   ATP + CoA + Palmitate -> PPi + H+ + AMP + Palmitoyl-CoA  (cytosol)
   Genes: sp_O07610_O07610 or sp_O31826_O31826 or sp_P94547_P94547

6. D-Glyceraldehyde:NAD+ oxidoreductase, EC 1.2.1.3, 1.1.1.70
   H2O + NAD + D-Glyceraldehyde -> 2 H+ + NADH + Glycerate  (cytosol)
   Genes: sp_O06478_O06478 or sp_O34660_O34660 or sp_P39616_P39616 or sp_P39634_P39634 or sp_P42236_P42236 or sp_P42412_P42412 or sp_P46329_P46329 or sp_P71016_P71016 or sp_P94358_P94358 or sp_P94391_P94391 or sp_P94428_P94428

7. 4-Aminobutyraldehyde:NAD+ oxidoreductase, EC 1.2.1.3, 1.1.1.70
   H2O + NADP + 4-Aminobutanal -> 2 H+ + NADPH + GABA  (cytosol)
   Genes: sp_O06478_O06478 or sp_O34660_O34660 or sp_P39616_P39616 or sp_P39634_P39634 or sp_P42236_P42236 or sp_P42412_P42412 or sp_P46329_P46329 or sp_P71016_P71016 or sp_P94358_P94358 or sp_P94391_P94391 or sp_P94428_P94428

8. 4-aminobutanal:NAD+ 1-oxidoreductase, EC 1.2.1.3, 1.1.1.70
   H2O + NAD + 4-Aminobutanal -> 2 H+ + NADH + GABA  (cytosol)
   Genes: sp_O06478_O06478 or sp_O34660_O34660 or sp_P39616_P39616 or sp_P39634_P39634 or sp_P42236_P42236 or sp_P42412_P42412 or sp_P46329_P46329 or sp_P71016_P71016 or sp_P94358_P94358 or sp_P94391_P94391 or sp_P94428_P94428

9. Indole-3-acetaldehyde:NAD+ oxidoreductase, EC 1.2.1.3, 1.1.1.70
   H2O + NAD + Indoleacetaldehyde <-> 2 H+ + NADH + Indoleacetate  (cytosol)
   Genes: sp_O06478_O06478 or sp_O34660_O34660 or sp_P39616_P39616 or sp_P39634_P39634 or sp_P42236_P42236 or sp_P42412_P42412 or sp_P46329_P46329 or sp_P71016_P71016 or sp_P94358_P94358 or sp_P94391_P94391 or sp_P94428_P94428

10. 2-Propyn-1-al:NAD+ oxidoreductase, EC 1.2.1.3, 1.1.1.70
   H2O + NAD + 2-Propyn-1-al <-> 2 H+ + NADH + Propynoate  (cytosol)
   Genes: sp_O06478_O06478 or sp_O34660_O34660 or sp_P39616_P39616 or sp_P39634_P39634 or sp_P42236_P42236 or sp_P42412_P42412 or sp_P46329_P46329 or sp_P71016_P71016 or sp_P94358_P94358 or sp_P94391_P94391 or sp_P94428_P94428

11. D-Glucuronolactone:NAD+ oxidoreductase, EC 1.2.1.3, 1.1.1.70
   2 H2O + NAD + Glucurone -> 3 H+ + NADH + D-Glucarate  (cytosol)
   Genes: sp_O06478_O06478 or sp_O34660_O34660 or sp_P39616_P39616 or sp_P39634_P39634 or sp_P42236_P42236 or sp_P42412_P42412 or sp_P46329_P46329 or sp_P71016_P71016 or sp_P94358_P94358 or sp_P94391_P94391 or sp_P94428_P94428

12. 4-Trimethylammoniobutanal:NAD+ 1-oxidoreductase, EC 1.2.1.47
   H2O + NAD + 4-Trimethylammoniobutanal <-> 2 H+ + NADH + gamma-butyrobetaine  (cytosol)
   Genes: sp_O06478_O06478 or sp_O34660_O34660 or sp_P39616_P39616 or sp_P39634_P39634 or sp_P42236_P42236 or sp_P42412_P42412 or sp_P46329_P46329 or sp_P71016_P71016 or sp_P94358_P94358 or sp_P94391_P94391 or sp_P94428_P94428

13. 3,4-Dihydroxyphenylacetaldehyde:NAD+ oxidoreductase, EC 1.2.1.29
   H2O + NAD + Protocatechuatealdehyde <-> 2 H+ + NADH + Homoprotocatechuate  (cytosol)
   Genes: sp_O06478_O06478 or sp_O34660_O34660 or sp_P39616_P39616 or sp_P39634_P39634 or sp_P42236_P42236 or sp_P42412_P42412 or sp_P46329_P46329 or sp_P71016_P71016 or sp_P94358_P94358 or sp_P94391_P94391 or sp_P94428_P94428

14. (S)-Methylmalonate semialdehyde:NAD+ oxidoreductase, EC 1.2.1.3, 1.1.1.70
   H2O + NAD + 3-Oxo-2-methylpropanoate <-> 2 H+ + NADH + Methylmalonate  (cytosol)
   Genes: sp_O06478_O06478 or sp_O34660_O34660 or sp_P39616_P39616 or sp_P39634_P39634 or sp_P42236_P42236 or sp_P42412_P42412 or sp_P46329_P46329 or sp_P71016_P71016 or sp_P94358_P94358 or sp_P94391_P94391 or sp_P94428_P94428

15. Imidazole acetaldehyde:NAD+ oxidoreductase, EC 1.2.1.3, 1.1.1.70
   H2O + NAD + Imidazole acetaldehyde <-> 2 H+ + NADH + 4-Imidazoleacetate  (cytosol)
   Genes: sp_O06478_O06478 or sp_O34660_O34660 or sp_P39616_P39616 or sp_P39634_P39634 or sp_P42236_P42236 or sp_P42412_P42412 or sp_P46329_P46329 or sp_P71016_P71016 or sp_P94358_P94358 or sp_P94391_P94391 or sp_P94428_P94428

16. 3alpha,7alpha-Dihydroxy-5beta-cholestan-26-al:NAD+ oxidoreductase, EC 1.2.1.3, 1.1.1.70
   H2O + NAD + 3alpha,7alpha-Dihydroxy-5beta-cholestan-26-al <-> 2 H+ + NADH + 3alpha,7alpha-Dihydroxy-5beta-cholestanate  (cytosol)
   Genes: sp_O06478_O06478 or sp_O34660_O34660 or sp_P39616_P39616 or sp_P39634_P39634 or sp_P42236_P42236 or sp_P42412_P42412 or sp_P46329_P46329 or sp_P71016_P71016 or sp_P94358_P94358 or sp_P94391_P94391 or sp_P94428_P94428

17. 3,4-Dihydroxymandelaldehyde:NAD+ oxidoreductase, EC 1.2.1.3, 1.1.1.70
   H2O + NAD + 3,4-Dihydroxymandelaldehyde <-> 2 H+ + NADH + Dihydroxymandelic acid  (cytosol)
   Genes: sp_O06478_O06478 or sp_O34660_O34660 or sp_P39616_P39616 or sp_P39634_P39634 or sp_P42236_P42236 or sp_P42412_P42412 or sp_P46329_P46329 or sp_P71016_P71016 or sp_P94358_P94358 or sp_P94391_P94391 or sp_P94428_P94428

18. 3-Methoxy-4-hydroxyphenylglycolaldehyde:NAD+ oxidoreductase, EC 1.2.1.3, 1.1.1.70
   H2O + NAD + 3-Methoxy-4-hydroxyphenylglycolaldehyde <-> 2 H+ + NADH + Vanillylmandelic acid  (cytosol)
   Genes: sp_O06478_O06478 or sp_O34660_O34660 or sp_P39616_P39616 or sp_P39634_P39634 or sp_P42236_P42236 or sp_P42412_P42412 or sp_P46329_P46329 or sp_P71016_P71016 or sp_P94358_P94358 or sp_P94391_P94391 or sp_P94428_P94428

19. 5-Hydroxyindoleacetaldehyde:NAD+ oxidoreductase, EC 1.2.1.3, 1.1.1.70
   H2O + NAD + 5-Hydroxyindoleacetaldehyde <-> 2 H+ + NADH + 5-Hydroxyindoleacetate  (cytosol)
   Genes: sp_O06478_O06478 or sp_O34660_O34660 or sp_P39616_P39616 or sp_P39634_P39634 or sp_P42236_P42236 or sp_P42412_P42412 or sp_P46329_P46329 or sp_P71016_P71016 or sp_P94358_P94358 or sp_P94391_P94391 or sp_P94428_P94428

20. N4-Acetylaminobutanal:NAD+ oxidoreductase, EC 1.2.1.3, 1.1.1.70
   H2O + NAD + N4-Acetylaminobutanal <-> 2 H+ + NADH + 4-Acetamidobutanoate  (cytosol)
   Genes: sp_O06478_O06478 or sp_O34660_O34660 or sp_P39616_P39616 or sp_P39634_P39634 or sp_P42236_P42236 or sp_P42412_P42412 or sp_P46329_P46329 or sp_P71016_P71016 or sp_P94358_P94358 or sp_P94391_P94391 or sp_P94428_P94428

21. Chloroacetaldehyde:NAD+ oxidoreductase, EC 1.2.1.3, 1.1.1.70
   H2O + NAD + 2-Chloroethanal <-> 2 H+ + NADH + Chloroacetic acid  (cytosol)
   Genes: sp_O06478_O06478 or sp_O34660_O34660 or sp_P39616_P39616 or sp_P39634_P39634 or sp_P42236_P42236 or sp_P42412_P42412 or sp_P46329_P46329 or sp_P71016_P71016 or sp_P94358_P94358 or sp_P94391_P94391 or sp_P94428_P94428

22. Aldehyde:NAD+ oxidoreductase, EC 1.2.1.3, 1.1.1.70
   H2O + NAD + Perillaldehyde <-> 2 H+ + NADH + Perillic acid  (cytosol)
   Genes: sp_O06478_O06478 or sp_O34660_O34660 or sp_P39616_P39616 or sp_P39634_P39634 or sp_P42236_P42236 or sp_P42412_P42412 or sp_P46329_P46329 or sp_P71016_P71016 or sp_P94358_P94358 or sp_P94391_P94391 or sp_P94428_P94428

23. FACOAL140(ISO), EC 6.2.1.3
   ATP + CoA + fa1 -> PPi + AMP + fa1coa  (cytosol)
   Genes: sp_O07610_O07610 or sp_O31826_O31826 or sp_P94547_P94547

24. FACOAL150(anteiso), EC 6.2.1.3
   ATP + CoA + fa4 -> PPi + AMP + fa4coa  (cytosol)
   Genes: sp_O07610_O07610 or sp_O31826_O31826 or sp_P94547_P94547

25. FACOAL150(ISO), EC 6.2.1.3
   ATP + CoA + fa3 -> PPi + AMP + fa3coa  (cytosol)
   Genes: sp_O07610_O07610 or sp_O31826_O31826 or sp_P94547_P94547

26. FACOAL160(ISO), EC 6.2.1.3
   ATP + CoA + fa6 -> PPi + AMP + fa6coa  (cytosol)
   Genes: sp_O07610_O07610 or sp_O31826_O31826 or sp_P94547_P94547

27. FACOAL170(anteiso), EC 6.2.1.3
   ATP + CoA + fa12 -> PPi + AMP + fa12coa  (cytosol)
   Genes: sp_O07610_O07610 or sp_O31826_O31826 or sp_P94547_P94547

28. FACOAL170(ISO), EC 6.2.1.3
   ATP + CoA + fa11 -> PPi + AMP + fa11coa  (cytosol)
   Genes: sp_O07610_O07610 or sp_O31826_O31826 or sp_P94547_P94547

29. acyl-coenzyme A ligase, EC 6.2.1.3
   ATP + CoA + Myristic acid -> PPi + H+ + AMP + Myristoyl-CoA  (cytosol)
   Genes: sp_O07610_O07610 or sp_O31826_O31826 or sp_P94547_P94547

30. fatty-acid-CoA ligase (decanoate transport via vectoral Co-A coupling), EC 6.2.1.3
   ATP [cytosol] + CoA [cytosol] + H+ [extracellular space] + Decanoate [extracellular space] -> PPi [cytosol] + 2 H+ [cytosol] + AMP [cytosol] + Decanoyl-CoA [cytosol]
   Genes: sp_O07610_O07610 or sp_O31826_O31826 or sp_P94547_P94547

31. fatty-acid-CoA ligase (dodecanoate transport via vectoral Co-A coupling), EC 6.2.1.3
   ATP [cytosol] + CoA [cytosol] + H+ [extracellular space] + ddca [extracellular space] -> PPi [cytosol] + 2 H+ [cytosol] + AMP [cytosol] + Lauroyl-CoA [cytosol]
   Genes: sp_O07610_O07610 or sp_O31826_O31826 or sp_P94547_P94547

32. fatty-acid-CoA ligase (tetradecanoate transport via vectoral Co-A coupling), EC 6.2.1.3
   ATP [cytosol] + CoA [cytosol] + H+ [extracellular space] + Myristic acid [extracellular space] -> PPi [cytosol] + 2 H+ [cytosol] + AMP [cytosol] + Myristoyl-CoA [cytosol]
   Genes: sp_O07610_O07610 or sp_O31826_O31826 or sp_P94547_P94547

33. fatty-acid-CoA ligase (tetradecenoate transport via vectoral Co-A coupling), EC 6.2.1.3
   ATP [cytosol] + CoA [cytosol] + H+ [extracellular space] + tetradecenoate [extracellular space] -> PPi [cytosol] + H+ [cytosol] + AMP [cytosol] + Tetradecenoyl-CoA [cytosol]
   Genes: sp_O07610_O07610 or sp_O31826_O31826 or sp_P94547_P94547

34. fatty-acid-CoA ligase (hexadecanoate transport via vectoral Co-A coupling), EC 6.2.1.3
   ATP [cytosol] + CoA [cytosol] + H+ [extracellular space] + Palmitate [extracellular space] -> PPi [cytosol] + 2 H+ [cytosol] + AMP [cytosol] + Palmitoyl-CoA [cytosol]
   Genes: sp_O07610_O07610 or sp_O31826_O31826 or sp_P94547_P94547

35. fatty-acid-CoA ligase (hexadecenoate transport via vectoral Co-A coupling), EC 6.2.1.3
   ATP [cytosol] + CoA [cytosol] + H+ [extracellular space] + hexadecenoate [extracellular space] -> PPi [cytosol] + H+ [cytosol] + AMP [cytosol] + Hexadecenoyl-CoA [cytosol]
   Genes: sp_O07610_O07610 or sp_O31826_O31826 or sp_P94547_P94547

36. fatty-acid-CoA ligase (octadecanoate transport via vectoral Co-A coupling), EC 6.2.1.3
   ATP [cytosol] + CoA [cytosol] + H+ [extracellular space] + ocdca [extracellular space] -> PPi [cytosol] + 2 H+ [cytosol] + AMP [cytosol] + strcoa [cytosol]
   Genes: sp_O07610_O07610 or sp_O31826_O31826 or sp_P94547_P94547

37. fatty-acid-CoA ligase (octadecenoate transport via vectoral Co-A coupling), EC 6.2.1.3
   ATP [cytosol] + CoA [cytosol] + H+ [extracellular space] + octadecenoate [extracellular space] -> PPi [cytosol] + H+ [cytosol] + AMP [cytosol] + Octadecenoyl-CoA [cytosol]
   Genes: sp_O07610_O07610 or sp_O31826_O31826 or sp_P94547_P94547

38. fatty-acid-CoA ligase (hexanoate transport via vectoral Co-A coupling), EC 6.2.1.3
   ATP [cytosol] + CoA [cytosol] + H+ [extracellular space] + Hexanoate [extracellular space] -> PPi [cytosol] + 2 H+ [cytosol] + AMP [cytosol] + Hexanoyl-CoA [cytosol]
   Genes: sp_O07610_O07610 or sp_O31826_O31826 or sp_P94547_P94547

39. fatty-acid-CoA ligase (octanoate transport via vectoral Co-A coupling), EC 6.2.1.3
   ATP [cytosol] + CoA [cytosol] + H+ [extracellular space] + octanoate [extracellular space] -> PPi [cytosol] + 2 H+ [cytosol] + AMP [cytosol] + Octanoyl-CoA [cytosol]
   Genes: sp_O07610_O07610 or sp_O31826_O31826 or sp_P94547_P94547

40. fatty-acid--CoA ligase (octadecynoate), EC 6.2.1.3
   ATP + CoA + octadecynoate -> PPi + AMP + Octadecynoyl-CoA  (cytosol)
   Genes: sp_O07610_O07610 or sp_O31826_O31826 or sp_P94547_P94547

41. acyl-coenzyme A ligase, EC 6.2.1.3
   ATP + CoA + ocdca -> PPi + H+ + AMP + strcoa  (cytosol)
   Genes: sp_O07610_O07610 or sp_O31826_O31826 or sp_P94547_P94547

42. acyl-coenzyme A ligase, EC 6.2.1.3
   ATP + CoA + ddca -> PPi + H+ + AMP + Lauroyl-CoA  (cytosol)
   Genes: sp_O07610_O07610 or sp_O31826_O31826 or sp_P94547_P94547

43. fatty-acid--CoA ligase (decanoate), peroxisomal, EC 6.2.1.3
   ATP + CoA + Decanoate -> PPi + H+ + AMP + Decanoyl-CoA  (cytosol)
   Genes: sp_O07610_O07610 or sp_O31826_O31826 or sp_P94547_P94547

44. 1-octanal dehydrogenase (NAD+), EC 1.2.1.3, 1.1.1.70
   H2O + NAD + octanal <-> 2 H+ + NADH + octanoate  (cytosol)
   Genes: sp_O06478_O06478 or sp_O34660_O34660 or sp_P39616_P39616 or sp_P39634_P39634 or sp_P42236_P42236 or sp_P42412_P42412 or sp_P46329_P46329 or sp_P71016_P71016 or sp_P94358_P94358 or sp_P94391_P94391 or sp_P94428_P94428

45. octanoyl-CoA ligase, EC 6.2.1.3
   ATP + CoA + octanoate -> PPi + H+ + AMP + Octanoyl-CoA  (cytosol)
   Genes: sp_O07610_O07610 or sp_O31826_O31826 or sp_P94547_P94547

46. fatty aldehyde dehydrogenase, EC 1.2.1.3, 1.1.1.70
   H2O + NAD + 1-Octanal <-> 2 H+ + NADH + octanoate  (cytosol)
   Genes: sp_O06478_O06478 or sp_O34660_O34660 or sp_P39616_P39616 or sp_P39634_P39634 or sp_P42236_P42236 or sp_P42412_P42412 or sp_P46329_P46329 or sp_P71016_P71016 or sp_P94358_P94358 or sp_P94391_P94391 or sp_P94428_P94428

47. fatty-acid--CoA ligase (Iso-C16:1), EC 6.2.1.3
   ATP + CoA + Fatty acid (Iso-C16:1) <-> PPi + H+ + AMP + Iso-C16:1 CoA  (cytosol)
   Genes: sp_O07610_O07610 or sp_O31826_O31826 or sp_P94547_P94547

48. fatty-acid--CoA ligase (anteiso-C17:1), EC 6.2.1.3
   ATP + CoA + Fatty acid (Anteiso-C17:1) <-> PPi + H+ + AMP + Anteiso-C17:1 CoA  (cytosol)
   Genes: sp_O07610_O07610 or sp_O31826_O31826 or sp_P94547_P94547

49. fatty-acid--CoA ligase (Iso-C17:1), EC 6.2.1.3
   ATP + CoA + Fatty acid (Iso-C17:1) <-> PPi + H+ + AMP + Iso-C17:1 CoA  (cytosol)
   Genes: sp_O07610_O07610 or sp_O31826_O31826 or sp_P94547_P94547

50. fatty-acid--CoA ligase (Iso-C14:0), EC 6.2.1.3
   ATP + CoA + fa1 -> PPi + AMP + Iso-C14:0 CoA  (cytosol)
   Genes: sp_O07610_O07610 or sp_O31826_O31826 or sp_P94547_P94547

51. fatty-acid--CoA ligase (anteiso-C15:0), EC 6.2.1.3
   ATP + CoA + fa4 -> PPi + AMP + Anteiso-C15:0 CoA  (cytosol)
   Genes: sp_O07610_O07610 or sp_O31826_O31826 or sp_P94547_P94547

52. fatty-acid--CoA ligase (Iso-C15:0), EC 6.2.1.3
   ATP + CoA + fa3 -> PPi + AMP + Iso-C15:0 CoA  (cytosol)
   Genes: sp_O07610_O07610 or sp_O31826_O31826 or sp_P94547_P94547

53. fatty-acid--CoA ligase (Iso-C16:0), EC 6.2.1.3
   ATP + CoA + fa6 -> PPi + AMP + Iso-C16:0 CoA  (cytosol)
   Genes: sp_O07610_O07610 or sp_O31826_O31826 or sp_P94547_P94547

54. fatty-acid--CoA ligase (Iso-C17:0), EC 6.2.1.3
   ATP + CoA + fa11 -> PPi + AMP + Iso-C17:0 CoA  (cytosol)
   Genes: sp_O07610_O07610 or sp_O31826_O31826 or sp_P94547_P94547

55. acyl coa transferase (c18:1(c9)), EC 6.2.1.3
   ATP + CoA + Oleate -> PPi + H+ + AMP + cis-octadec-9-enoyl-coa  (cytosol)
   Genes: sp_O07610_O07610 or sp_O31826_O31826 or sp_P94547_P94547

56. 3-Butyn-1-al:NAD+ oxidoreductase, EC 1.2.1.3, 1.1.1.70
   H2O + NAD + 3-Butyn-1-al <-> 2 H+ + NADH + 3-Butynoate  (cytosol)
   Genes: sp_O06478_O06478 or sp_O34660_O34660 or sp_P39616_P39616 or sp_P39634_P39634 or sp_P42236_P42236 or sp_P42412_P42412 or sp_P46329_P46329 or sp_P71016_P71016 or sp_P94358_P94358 or sp_P94391_P94391 or sp_P94428_P94428